Pyrimidine metabolism in an organism or community that the file does not name
Subsystem of lane122s000601_bin.8.s (franciscozorrilla/soil_auxo), a genome-scale metabolic model of an organism or community that the file does not name. It holds 3 reactions and 2 genes.
The model file names no subsystems; reactions are grouped by the subsystem or pathway that their identifiers have in BiGG, VMH, KEGG or MetaCyc, so a group may be only a fragment of its pathway.

1. DCMP deaminase (DCMPDA), EC 3.5.4.12
   DCMP + H2O + H+ → DUMP + Ammonium  (cytosol)
   Genes: NODE_208_length_1883_cov_0_590808_5

2. Thymidylate synthase (FAD dependent) (TMDS3), EC 2.1.1.148
   DUMP + H+ + 5,10-Methylenetetrahydrofolate + Nicotinamide adenine dinucleotide phosphate - reduced → DTMP + Nicotinamide adenine dinucleotide phosphate + 5,6,7,8-Tetrahydrofolate  (cytosol)

3. Nucleoside-triphosphatase (UTP) (NTP7), EC 3.1.3.2, 3.6.1.15, 3.6.1.39, 3.6.1.5
   H2O + UTP → H+ + Phosphate + UDP  (cytosol)
   Genes: NODE_358_length_645_cov_2_698944_2

Genes: NODE_208_length_1883_cov_0_590808_5, NODE_358_length_645_cov_2_698944_2